One subsystem of Lactobacillus delbrueckii subsp. bulgaricus strain Lb1-GS-1 (Tjmoutinho/Lactobacillus), a genome-scale metabolic model of Lactobacillus delbrueckii subsp. bulgaricus: 7 reactions and 8 genes.
The model file names no subsystems; reactions are grouped by the subsystem or pathway that their identifiers have in BiGG, VMH, KEGG or MetaCyc, so a group may be only a fragment of its pathway.

1. UTP:D-Tagatose 6-phosphate 1-phosphotransferase, EC 2.7.1.11
   UTP + D-Tagatose 6-phosphate ⇌ UDP + H+ + D-Tagatose 1,6-biphosphate  (cytosol)
   Genes: 1585_._18_._peg_._65 or 1585_._18_._peg_._66

2. CTP:D-Tagatose 6-phosphate 1-phosphotransferase, EC 2.7.1.11
   CTP + D-Tagatose 6-phosphate ⇌ H+ + CDP + D-Tagatose 1,6-biphosphate  (cytosol)
   Genes: 1585_._18_._peg_._65 or 1585_._18_._peg_._66

3. ATP:D-tagatose-6-phosphate 1-phosphotransferase, EC 2.7.1.11, 2.7.1.144, 2.7.1.56
   ATP + D-Tagatose 6-phosphate ⇌ ADP + H+ + D-Tagatose 1,6-biphosphate  (cytosol)
   Genes: 1585_._18_._peg_._775 or (1585_._18_._peg_._148 or 1585_._18_._peg_._646) or (1585_._18_._peg_._65 or 1585_._18_._peg_._66)

4. ITP:D-Tagatose 6-phosphate 1-phosphotransferase, EC 2.7.1.11
   ITP + D-Tagatose 6-phosphate ⇌ H+ + IDP + D-Tagatose 1,6-biphosphate  (cytosol)
   Genes: 1585_._18_._peg_._65 or 1585_._18_._peg_._66

5. UDPglucose 4-epimerase, EC 5.1.3.2
   UDP-glucose ⇌ UDP-galactose  (cytosol)
   Genes: 1585_._18_._peg_._250

6. UDP-D-galactopyranose furanomutase, EC 5.4.99.9
   UDP-galactose ⇌ UDP-D-galacto-1,4-furanose  (cytosol)
   Genes: 1585_._18_._peg_._289

7. 2-dehydro-3-deoxy-D-galactonate-6-phosphate D-glyceraldehyde-3-phosphate-lyase (pyruvate-forming), EC 4.1.2.21, 4.1.2.55
   2-Dehydro-3-deoxy-D-galactonate 6-phosphate ⇌ Pyruvate + Glyceraldehyde3-phosphate  (cytosol)
   Genes: 1585_._18_._peg_._1840

Subsystem: Galactose metabolism